PWY-8148 in an organism or community that the file does not name
Subsystem of BP (cumbof/muODE), a genome-scale metabolic model of an organism or community that the file does not name. It holds 6 reactions and 1 gene.

1. ATP:NAD+ 2'-phosphotransferase (rxn00077_c0), EC 2.7.1.23
   ATP + NAD → H+ + ADP + NADP  (cytosol)
   Genes: ABXX02000003_1_348

2. NAD kinase (GTP) (rxn10056_c0), EC 2.7.1.23
   NAD + GTP → H+ + NADP + GDP  (cytosol)
   Genes: ABXX02000003_1_348

3. NAD kinase (dATP) (rxn10057_c0), EC 2.7.1.23
   NAD + dATP → H+ + NADP + dADP  (cytosol)
   Genes: ABXX02000003_1_348

4. NAD kinase (dGTP) (rxn10058_c0), EC 2.7.1.23
   NAD + dGTP → H+ + NADP + dGDP  (cytosol)
   Genes: ABXX02000003_1_348

5. NAD kinase (dCTP) (rxn10059_c0), EC 2.7.1.23
   NAD + dCTP → H+ + NADP + dCDP  (cytosol)
   Genes: ABXX02000003_1_348

6. NAD kinase (dTTP) (rxn10060_c0), EC 2.7.1.23
   NAD + TTP → H+ + NADP + dTDP  (cytosol)
   Genes: ABXX02000003_1_348